# Lipopolysaccharide biosynthesis - Pseudomonas putida BIRD-1
KEGG pathway ppb00540
Organism: Pseudomonas putida BIRD-1 (Prokaryotes > Bacteria > other Gammaproteobacteria > Pseudomonas)
The steps and any description are KEGG's general ones. This genome's genes are matched to them by orthology.
Class: Metabolism > Glycan biosynthesis and metabolism

Lipopolysaccharide (LPS) is the major component of the outer membrane of Gram-negative bacteria consisting of three domains: a hydrophobic anchor called lipid A, a non-repeating core oligosaccharide (OS) and a repetitive glycan polymer called O-antigen or O-polysaccharide (O-PS). The enzymes for the biosynthesis of lipid A are well conserved among Gram-negative bacterial species. The core OS connecting lipid A with O-antigen is divided into inner and outer parts. Five core types, K-12 and R1-R4, are identified in Escherichia coli, with the common inner part composed of Kdo (ketodeoxyoctulosonic acid) and Hep (heptose) residues and the outer part made of various sugar residues. O-antigen is the most variable part used for serotyping of pathogenic Escherichia coli, where about 170 types are known. All three domains are involved in toxicity, pathogenicity, antimicrobial resistance and other activities.

## KDO2-lipid A biosynthesis, Raetz pathway, LpxL-LpxM type (module M00060, partly present)
1) UDP-N-acetyl-alpha-D-glucosamine => UDP-3-O-(3-hydroxytetradecanoyl)-N-acetylglucosamine. (3R)-3-Hydroxytetradecanoyl-[acyl-carrier protein] + UDP-N-acetyl-alpha-D-glucosamine <=> Acyl-carrier protein + UDP-3-O-(3-hydroxytetradecanoyl)-N-acetylglucosamine (R04567, EC 2.3.1.129). Catalysed by UDP-N-acetylglucosamine acyltransferase: lpxA (PPUBIRD1_4012).
2) UDP-3-O-(3-hydroxytetradecanoyl)-N-acetylglucosamine => UDP-3-O-(3-hydroxytetradecanoyl)-D-glucosamine. UDP-3-O-(3-hydroxytetradecanoyl)-N-acetylglucosamine + H2O <=> UDP-3-O-(3-hydroxytetradecanoyl)-D-glucosamine + Acetate (R04587, EC 3.5.1.108). Catalysed by UDP-3-O-[3-hydroxymyristoyl] N-acetylglucosamine deacetylase: lpxC (PPUBIRD1_4219).
3) UDP-3-O-(3-hydroxytetradecanoyl)-D-glucosamine => UDP-2,3-bis(3-hydroxytetradecanoyl)glucosamine. UDP-3-O-(3-hydroxytetradecanoyl)-D-glucosamine + (3R)-3-Hydroxytetradecanoyl-[acyl-carrier protein] <=> UDP-2,3-bis(3-hydroxytetradecanoyl)glucosamine + Acyl-carrier protein (R04550, EC 2.3.1.191). Catalysed by UDP-3-O-[3-hydroxymyristoyl] glucosamine N-acyltransferase: lpxD (PPUBIRD1_4014).
4) UDP-2,3-bis(3-hydroxytetradecanoyl)glucosamine => Lipid X. UDP-2,3-bis(3-hydroxytetradecanoyl)glucosamine + H2O <=> UMP + Lipid X (R04549, EC 3.6.1.54). Catalysed by UDP-2,3-diacylglucosamine hydrolase: PPUBIRD1_2834.
5) UDP-2,3-bis(3-hydroxytetradecanoyl)glucosamine + Lipid X => Lipid A disaccharide. UDP-2,3-bis(3-hydroxytetradecanoyl)glucosamine + Lipid X <=> UDP + Lipid A disaccharide (R04606, EC 2.4.1.182). Catalysed by lipid-A-disaccharide synthase: lpxB (PPUBIRD1_4011).
6) Lipid A disaccharide => 2,3,2'3'-Tetrakis(3-hydroxytetradecanoyl)-D-glucosaminyl-1,6-beta-D-glucosamine 1,4'-bisphosphate. ATP + Lipid A disaccharide <=> ADP + 2,3,2'3'-Tetrakis(3-hydroxytetradecanoyl)-D-glucosaminyl-1,6-beta-D-glucosamine 1,4'-bisphosphate (R04657, EC 2.7.1.130). Catalysed by tetraacyldisaccharide 4'-kinase: lpxK (PPUBIRD1_3724).
7) 2,3,2'3'-Tetrakis(3-hydroxytetradecanoyl)-D-glucosaminyl-1,6-beta-D-glucosamine 1,4'-bisphosphate => 3-Deoxy-D-manno-octulosonyl-lipid IV(A). 2,3,2'3'-Tetrakis(3-hydroxytetradecanoyl)-D-glucosaminyl-1,6-beta-D-glucosamine 1,4'-bisphosphate + CMP-3-deoxy-D-manno-octulosonate <=> 3-Deoxy-D-manno-octulosonyl-lipid IV(A) + CMP (R04658, EC 2.4.99.12). Catalysed by 3-deoxy-D-manno-octulosonic-acid transferase: PPUBIRD1_4711.
8) 3-Deoxy-D-manno-octulosonyl-lipid IV(A) => KDO2-lipid IVA. 3-Deoxy-D-manno-octulosonyl-lipid IV(A) + CMP-3-deoxy-D-manno-octulosonate <=> KDO2-lipid IVA + CMP (R05074, EC 2.4.99.13). Catalysed by 3-deoxy-D-manno-octulosonic-acid transferase: PPUBIRD1_4711.
9) KDO2-lipid IVA => Lauroyl-KDO2-lipid IV(A). Dodecanoyl-[acyl-carrier protein] + KDO2-lipid IVA <=> Lauroyl-KDO2-lipid IV(A) + Acyl-carrier protein (R05146, EC 2.3.1.241). Catalysed by Kdo2-lipid IVA lauroyltransferase/acyltransferase: htrB (PPUBIRD1_3882).
10) Lauroyl-KDO2-lipid IV(A) => KDO2-lipid A. Reaction R05075. No gene is listed for this step.

## Further reactions
1-Dephospho-KDO2-lipid A => 1-PEtN-KDO2-lipid A. Phosphatidylethanolamine + 1-Dephospho-KDO2-lipid A <=> Diacylglycerol + 1-PEtN-KDO2-lipid A (R12202, EC 2.7.8.43). Catalysed by lipid A ethanolaminephosphotransferase: PPUBIRD1_1306.
Lipid IVB => Deacyl-lipid IVB. Lipid IVB + H2O <=> Deacyl-lipid IVB + (R)-3-Hydroxymyristic acid (R12198, EC 3.1.1.-). Catalysed by lipid A 3-O-deacylase: PPUBIRD1_0783, PPUBIRD1_2578.
2,3,2'3'-Tetrakis(3-hydroxytetradecanoyl)-D-glucosaminyl-1,6-beta-D-glucosamine 1,4'-bisphosphate => Deacyl-lipid IVA. 2,3,2'3'-Tetrakis(3-hydroxytetradecanoyl)-D-glucosaminyl-1,6-beta-D-glucosamine 1,4'-bisphosphate + H2O <=> Deacyl-lipid IVA + (R)-3-Hydroxymyristic acid (R12199, EC 3.1.1.-). Catalysed by lipid A 3-O-deacylase: PPUBIRD1_0783, PPUBIRD1_2578.
KDO2-lipid A => KDO2-lipid A 1-(2-aminoethyl diphosphate). Phosphatidylethanolamine + KDO2-lipid A <=> Diacylglycerol + KDO2-lipid A 1-(2-aminoethyl diphosphate) (R11555, EC 2.7.8.43). Catalysed by lipid A ethanolaminephosphotransferase: PPUBIRD1_1306.
KDO2-lipid A 1-(2-aminoethyl diphosphate) => KDO2-lipid A 1,4'-bis(2-aminoethyl diphosphate). Phosphatidylethanolamine + KDO2-lipid A 1-(2-aminoethyl diphosphate) <=> Diacylglycerol + KDO2-lipid A 1,4'-bis(2-aminoethyl diphosphate) (R11557, EC 2.7.8.43). Catalysed by lipid A ethanolaminephosphotransferase: PPUBIRD1_1306.
KDO2-lipid A => (S)-2-Hydroxymyristate-modified lipid A. KDO2-lipid A + 2-Oxoglutarate + Oxygen <=> (S)-2-Hydroxymyristate-modified lipid A + Succinate + CO2 (R12210, EC 1.14.11.-). Catalysed by beta-hydroxylase: PPUBIRD1_1329, PPUBIRD1_3264.
D-Arabinose 5-phosphate => 3-Deoxy-D-manno-octulosonate 8-phosphate. 3-Deoxy-D-manno-octulosonate 8-phosphate + Orthophosphate <=> Phosphoenolpyruvate + D-Arabinose 5-phosphate + H2O (R03254, EC 2.5.1.55). Catalysed by 2-dehydro-3-deoxyphosphooctonate aldolase (KDO 8-P synthase): kdsA_2 (PPUBIRD1_4004), kdsA (PPUBIRD1_3810).
3-Deoxy-D-manno-octulosonate 8-phosphate => 3-Deoxy-D-manno-octulosonate. 3-Deoxy-D-manno-octulosonate 8-phosphate + H2O <=> 3-Deoxy-D-manno-octulosonate + Orthophosphate (R03350, EC 3.1.3.45). Catalysed by 3-deoxy-D-manno-octulosonate 8-phosphate phosphatase (KDO 8-P phosphatase): PPUBIRD1_1009.
3-Deoxy-D-manno-octulosonate => CMP-3-deoxy-D-manno-octulosonate. CTP + 3-Deoxy-D-manno-octulosonate <=> Diphosphate + CMP-3-deoxy-D-manno-octulosonate (R03351, EC 2.7.7.38). Catalysed by 3-deoxy-manno-octulosonate cytidylyltransferase (CMP-KDO synthetase): PPUBIRD1_3811, PPUBIRD1_3722.
Sedoheptulose 7-phosphate <=> D-glycero-beta-D-manno-Heptose 7-phosphate (R05645, EC 5.3.1.28). Catalysed by D-sedoheptulose 7-phosphate isomerase: gmhA (PPUBIRD1_4239).
D-glycero-beta-D-manno-Heptose 7-phosphate => D-glycero-beta-D-manno-Heptose 1,7-bisphosphate. ATP + D-glycero-beta-D-manno-Heptose 7-phosphate <=> ADP + D-glycero-beta-D-manno-Heptose 1,7-bisphosphate (R05646, EC 2.7.1.167). Catalysed by D-beta-D-heptose 7-phosphate kinase / D-beta-D-heptose 1-phosphate adenosyltransferase: PPUBIRD1_4717.
D-glycero-beta-D-manno-Heptose 1,7-bisphosphate => D-glycero-beta-D-manno-Heptose 1-phosphate. D-glycero-beta-D-manno-Heptose 1,7-bisphosphate + H2O <=> D-glycero-beta-D-manno-Heptose 1-phosphate + Orthophosphate (R05647, EC 3.1.3.82). Catalysed by D-glycero-D-manno-heptose 1,7-bisphosphate phosphatase: PPUBIRD1_0088.
D-glycero-beta-D-manno-Heptose 1-phosphate => ADP-D-glycero-beta-D-manno-heptose. ATP + D-glycero-beta-D-manno-Heptose 1-phosphate <=> Diphosphate + ADP-D-glycero-beta-D-manno-heptose (R05644, EC 2.7.7.70). Catalysed by D-beta-D-heptose 7-phosphate kinase / D-beta-D-heptose 1-phosphate adenosyltransferase: PPUBIRD1_4717.
Sedoheptulose 7-phosphate <=> D-glycero-alpha-D-manno-Heptose 7-phosphate (R09769, EC 5.3.1.28). Catalysed by D-sedoheptulose 7-phosphate isomerase: gmhA.
D-glycero-alpha-D-manno-Heptose 7-phosphate => D-glycero-alpha-D-manno-Heptose 1,7-bisphosphate. D-glycero-alpha-D-manno-Heptose 7-phosphate + ATP <=> D-glycero-alpha-D-manno-Heptose 1,7-bisphosphate + ADP (R09770, EC 2.7.1.168). Catalysed by D-glycero-alpha-D-manno-heptose-7-phosphate kinase: PPUBIRD1_1475.
D-glycero-alpha-D-manno-Heptose 1,7-bisphosphate => D-glycero-alpha-D-manno-Heptose 1-phosphate. D-glycero-alpha-D-manno-Heptose 1,7-bisphosphate + H2O <=> D-glycero-alpha-D-manno-Heptose 1-phosphate + Orthophosphate (R09771, EC 3.1.3.83). Catalysed by D-glycero-D-manno-heptose 1,7-bisphosphate phosphatase: PPUBIRD1_0088.
Octadecanoyl-[acyl-carrier protein] + H. pylori KDO2-lipid IVA <=> Stearoyl-KDO2-lipid IVA + Acyl-carrier protein (R12193, EC 2.3.1.-). Catalysed by Kdo2-lipid IVA lauroyltransferase/acyltransferase: htrB.
D-Arabinose 5-phosphate <=> D-Ribulose 5-phosphate (R01530, EC 5.3.1.13). Catalysed by arabinose-5-phosphate isomerase: PPUBIRD1_1010, PPUBIRD1_3813.
3-Deoxy-D-manno-octulosonyl-lipid IV(A) + CMP-3-deoxy-D-manno-octulosonate <=> Di[3-deoxy-D-manno-octulosonyl]-lipid IV(A) + CMP (R06285, EC 2.4.99.13). Catalysed by 3-deoxy-D-manno-octulosonic-acid transferase: PPUBIRD1_4711.
D-glycero-alpha-D-manno-Heptose 1-phosphate + GTP <=> GDP-D-glycero-alpha-D-manno-heptose + Diphosphate (R09772, EC 2.7.7.71). Catalysed by D-glycero-alpha-D-manno-heptose 1-phosphate guanylyltransferase: PPUBIRD1_1474.

## Other genes on the map
PPUBIRD1_0092: Lipid
waaC (PPUBIRD1_0376): WaaC [K02841; EC 2.4.99.23]
waaF (PPUBIRD1_0375): WaaF [K02843; EC 2.4.99.24]
waaP (PPUBIRD1_0378): WaaP [K02848; EC 2.7.1.235]
PPUBIRD1_3101: Hypothetical protein, conserved [K19353; EC 2.7.8.-]
waaG (PPUBIRD1_0377): WaaG [K02844; EC 2.4.1.-]
